AGORA2 Haemophilus haemolyticus M21621: Methionine and cysteine metabolism
Organism: Haemophilus haemolyticus M21621
18 reactions and 25 genes.
Reactions are grouped by the subsystem they have in other AGORA2 strains.

1. Methyltransferase (5MTHCYST), EC 2.1.1.-
   5 Methyltetrahydropteroyltri L glutamate + S-Adenosyl-L-homocysteine + H+ <-> S-Adenosyl-L-methionine + Tetrahydropteroyltri L glutamate  (cytoplasm)
   Genes: GGC_RS07705 or GGC_RS05385 or GGC_RS02720

2. S-adenosylhomocysteine nucleosidase reversible (AHCYSNS_r), EC 3.2.2.9
   S-Adenosyl-L-homocysteine + H2O <-> Adenine + S-Ribosyl-L-homocysteine  (cytoplasm)
   Genes: GGC_RS01545 and GGC_RS01545

3. S-ribosylhomocysteine cleavage enzyme (RHCCE), EC 4.4.1.21
   S-Ribosyl-L-homocysteine -> 4,5-dihydroxy-2,3-pentanedione + L-homocysteine  (cytoplasm)
   Genes: GGC_RS08965

4. Cystathionine Beta-Synthase (CYSTS), EC 4.2.1.22
   L-homocysteine + L-serine -> L-cystathionine + H2O  (cytoplasm)
   Genes: 1028805.3.645_5.peg

5. cystathionine b-lyase (CYSTL), EC 4.4.1.8
   L-cystathionine + H2O -> L-homocysteine + Ammonium + Pyruvate  (cytoplasm)
   Genes: 1028805.3.1835_18.peg

6. Methionine Synthase (METS), EC 2.1.1.13
   5-Methyltetrahydrofolate + L-homocysteine -> H+ + L-methionine + 5,6,7,8-Tetrahydrofolate  (cytoplasm)
   Genes: 1028805.3.171.peg

7. Methionine Adenosyltransferase (METAT), EC 2.5.1.6
   ATP + H2O + L-methionine -> S-Adenosyl-L-methionine + phosphate + Diphosphate  (cytoplasm)
   Genes: GGC_RS04840 or GGC_RS03250

8. L-methionine-S-oxide reductase, reversible (METSOXR1r), EC 1.8.4.13, 1.8.4.14
   L-Methionine Sulfoxide + Reduced thioredoxin <-> H2O + L-methionine + Oxidized thioredoxin  (cytoplasm)
   Genes: GGC_RS01720

9. cysteine synthase (Thiosulfate) (CYSS3r), EC 2.5.1.47
   O-Acetyl-L-serine + Reduced thioredoxin + thiosulfate(2-) <-> Acetate + L-cysteine + H+ + Sulfite + Oxidized thioredoxin  (cytoplasm)
   Genes: GGC_RS06120

10. Cysteine Desulfhydrase (CYSDS), EC 4.4.1.1
   L-cysteine + H2O -> Hydrogen sulfide + Ammonium + Pyruvate  (cytoplasm)
   Genes: GGC_RS00720

11. cysteine synthase (CYSS), EC 2.5.1.47
   O-Acetyl-L-serine + Hydrogen sulfide -> Acetate + L-cysteine + H+  (cytoplasm)
   Genes: 1028805.3.645_5.peg

12. O-Acetyl-L-homoserine succinate-lyase (adding cysteine) (METB1), EC 2.5.1.48
   O-Acetyl-L-homoserine + L-cysteine -> Acetate + L-cystathionine + H+  (cytoplasm)
   Genes: 1028805.3.1412.peg or 1028805.3.799.peg

13. O-succinylhomoserine lyase reversible (SHSL1r), EC 4.2.99.9
   L-cysteine + O-Succinyl-L-homoserine <-> L-cystathionine + H+ + Succinate  (cytoplasm)
   Genes: GGC_RS02700 or GGC_RS05405

14. O-succinylhomoserine lyase (elimination), reversible (SHSL4r), EC 4.2.99.9
   H2O + O-Succinyl-L-homoserine <-> 2-Oxobutanoate + H+ + Ammonium + Succinate  (cytoplasm)
   Genes: GGC_RS05405 or GGC_RS02700

15. 5 methyltetrahydropteroyltriglutamate homocysteine S methyltransferase (MTHPTGHM), EC 2.1.1.14
   5 Methyltetrahydropteroyltri L glutamate + L-homocysteine -> L-methionine + Tetrahydropteroyltri L glutamate  (cytoplasm)
   Genes: 1028805.3.1408_18.peg or 1028805.3.1798_20.peg or 1028805.3.306_18.peg or 1028805.3.803_18.peg

16. homoserine O-trans-acetylase (HSERTA), EC 2.3.1.31
   Acetyl-CoA + L-homoserine <-> O-Acetyl-L-homoserine + CoA  (cytoplasm)
   Genes: 1028805.3.551.peg

17. Serine acetyltransferase (EC 2.3.1.30) (SERATi)
   Acetyl-CoA + L-serine -> O-Acetyl-L-serine + CoA  (cytoplasm)
   Genes: 1028805.3.1791_1.peg or 1028805.3.1857_1.peg

18. L-Serine Ammonia-Lyase Ec:4.3.1.17 (r0060)
   L-serine -> Ammonium + Pyruvate  (cytoplasm)
   Genes: GGC_RS06035 and GGC_RS06035